# Valine, leucine and isoleucine biosynthesis - Pandoraea sp. XJJ-1
KEGG pathway panx00290
Organism: Pandoraea sp. XJJ-1 (Prokaryotes > Bacteria > Betaproteobacteria > Pandoraea)
Genes are placed on KEGG's reference pathway by orthology. The organism may not use every step.
Only part of this genome's gene assignments is listed here.
Class: Metabolism > Amino acid metabolism

Valine/isoleucine biosynthesis, pyruvate => valine / 2-oxobutanoate => isoleucine (module M00019, complete in this genome):
1. Pyruvate => (S)-2-Acetolactate. (S)-2-Acetolactate + CO2 <=> 2 Pyruvate (R00226, EC 2.2.1.6). Catalysed by acetolactate synthase I/III small subunit: ilvN (OYT13_14450).
2. (S)-2-Acetolactate <=> 3-Hydroxy-3-methyl-2-oxobutanoic acid (R05071, EC 1.1.1.86). Catalysed by ketol-acid reductoisomerase: ilvC (OYT13_14445).
3. 3-Hydroxy-3-methyl-2-oxobutanoic acid <=> (R)-2,3-Dihydroxy-3-methylbutanoate. (R)-2,3-Dihydroxy-3-methylbutanoate + NADP+ <=> 3-Hydroxy-3-methyl-2-oxobutanoic acid + NADPH + H+ (R04440, EC 1.1.1.86). Catalysed by ketol-acid reductoisomerase: ilvC.
* Alternative to steps 2-3: (S)-2-Acetolactate => (R)-2,3-Dihydroxy-3-methylbutanoate. (R)-2,3-Dihydroxy-3-methylbutanoate + NADP+ <=> (S)-2-Acetolactate + NADPH + H+ (R04439, EC 1.1.1.86). Catalysed by ketol-acid reductoisomerase: ilvC.
4. (R)-2,3-Dihydroxy-3-methylbutanoate => 3-Methyl-2-oxobutanoic acid. (R)-2,3-Dihydroxy-3-methylbutanoate <=> 3-Methyl-2-oxobutanoic acid + H2O (R04441, EC 4.2.1.9). Catalysed by dihydroxy-acid dehydratase: ilvD (OYT13_05480), ilvD (OYT13_05485).
5. 3-Methyl-2-oxobutanoic acid => L-Valine. Reaction R01214.
6. New starting compound: 2-Oxobutanoate => (S)-2-Aceto-2-hydroxybutanoate. Pyruvate + 2-Oxobutanoate <=> (S)-2-Aceto-2-hydroxybutanoate + CO2 (R08648, EC 2.2.1.6). Catalysed by acetolactate synthase I/III small subunit: ilvN.
7. (S)-2-Aceto-2-hydroxybutanoate <=> (R)-3-Hydroxy-3-methyl-2-oxopentanoate (R05069, EC 1.1.1.86). Catalysed by ketol-acid reductoisomerase: ilvC.
8. (R)-3-Hydroxy-3-methyl-2-oxopentanoate <=> (R)-2,3-Dihydroxy-3-methylpentanoate. (R)-2,3-Dihydroxy-3-methylpentanoate + NADP+ <=> (R)-3-Hydroxy-3-methyl-2-oxopentanoate + NADPH + H+ (R05068, EC 1.1.1.86). Catalysed by ketol-acid reductoisomerase: ilvC.
9. (R)-2,3-Dihydroxy-3-methylpentanoate => (S)-3-Methyl-2-oxopentanoic acid. (R)-2,3-Dihydroxy-3-methylpentanoate <=> (S)-3-Methyl-2-oxopentanoic acid + H2O (R05070, EC 4.2.1.9). Catalysed by dihydroxy-acid dehydratase: ilvD.
10. (S)-3-Methyl-2-oxopentanoic acid => L-Isoleucine. Reaction R02199.

Leucine biosynthesis, 2-oxoisovalerate => 2-oxoisocaproate (module M00432, complete in this genome):
1. 3-Methyl-2-oxobutanoic acid + Acetyl-CoA => alpha-Isopropylmalate. Reaction R01213.
2. alpha-Isopropylmalate <=> (2R,3S)-3-Isopropylmalate. alpha-Isopropylmalate <=> 2-Isopropylmaleate + H2O (R03968, EC 4.2.1.33). Catalysed by 3-isopropylmalate/(R)-2-methylmalate dehydratase small subunit: leuD (OYT13_08710), leuD (OYT13_19250). Then: (2R,3S)-3-Isopropylmalate <=> 2-Isopropylmaleate + H2O (R04001, EC 4.2.1.33). Catalysed by 3-isopropylmalate/(R)-2-methylmalate dehydratase small subunit: leuD.
3. (2R,3S)-3-Isopropylmalate => 4-Methyl-2-oxopentanoate. (2R,3S)-3-Isopropylmalate + NAD+ <=> (2S)-2-Isopropyl-3-oxosuccinate + NADH + H+ (R04426, EC 1.1.1.85). Catalysed by 3-isopropylmalate dehydrogenase: leuB (OYT13_08715). Then: 4-Methyl-2-oxopentanoate + CO2 <=> (2S)-2-Isopropyl-3-oxosuccinate (R01652). Non-enzymatic.

Further reactions:
* L-Threonine => 2-Oxobutanoate. L-Threonine <=> 2-Oxobutanoate + Ammonia (R00996, EC 4.3.1.19). Catalysed by threonine dehydratase: OYT13_13425.
* (R)-2-Methylmalate => 2-Methylmaleate. (R)-2-Methylmalate <=> 2-Methylmaleate + H2O (R03896, EC 4.2.1.35). Catalysed by 3-isopropylmalate/(R)-2-methylmalate dehydratase small subunit: leuD.
* 2-Methylmaleate => D-erythro-3-Methylmalate. 2-Methylmaleate + H2O <=> D-erythro-3-Methylmalate (R03898, EC 4.2.1.35). Catalysed by 3-isopropylmalate/(R)-2-methylmalate dehydratase small subunit: leuD.
* D-erythro-3-Methylmalate => 2-Oxobutanoate. 2-Oxobutanoate + CO2 + NADH + H+ <=> D-erythro-3-Methylmalate + NAD+ (R00994, EC 1.1.1.85). Catalysed by 3-isopropylmalate dehydrogenase: leuB.

Modules complete in this genome:
* Valine/isoleucine biosynthesis, pyruvate => valine / 2-oxobutanoate => isoleucine (M00019)
* Isoleucine biosynthesis, threonine => 2-oxobutanoate => isoleucine (M00570)
* Leucine biosynthesis, 2-oxoisovalerate => 2-oxoisocaproate (M00432)
